Path2Models BMID000000141398: Propanoate metabolism
Organism: Prevotella denticola (strain F0289)
7 reactions and 6 genes.
The model assigns no subsystems; reactions are grouped by the KEGG pathway of their KEGG reaction, so a group may be only a fragment of its pathway. Arrows are two-way because the pipeline did not curate directions.

1. ATP:propanoate adenylyltransferase (MNXR5887_i), EC 2.8.3.1, 6.2.1.1, 6.2.1.17
   H(+) + ATP + propionate <=> diphosphate(3-) + propanoyl-AMP(1-)  (intracellular)
   Genes: HMPREF9137_0471

2. Propionyladenylate:CoA propionyltransferase (MNXR5630_i), EC 6.2.1.1, 6.2.1.17
   H(+) + AMP + propionyl-CoA(4-) <=> CoA + propanoyl-AMP(1-)  (intracellular)
   Genes: HMPREF9137_0471

3. ATP:propanoate phosphotransferase (MNXR4375_i), EC 2.7.2.1, 2.7.2.15
   ATP + propionate <=> propanoyl phosphate + ADP  (intracellular)
   Genes: HMPREF9137_0319

4. propanoyl-CoA:phosphate propanoyltransferase (MNXR4501_i), EC 2.3.1.8, 2.3.1.n10
   CoA + propanoyl phosphate <=> propionyl-CoA(4-) + phosphate  (intracellular)
   Genes: HMPREF9137_0318

5. propanoyl-CoA:formate C-propanoyltransferase (MNXR3938_i), EC 2.3.1.54
   formate + propionyl-CoA(4-) <=> CoA + 2-oxobutanoate  (intracellular)
   Genes: HMPREF9137_1860

6. Succinate:CoA ligase (ADP-forming) (MNXR4958_i), EC 6.2.1.4, 6.2.1.5
   ADP + phosphate + succinyl-CoA(5-) <=> CoA + succinate(2-) + ATP  (intracellular)
   Genes: HMPREF9137_1090 or HMPREF9137_1091

7. Succinate:CoA ligase (GDP-forming) (MNXR55927_i), EC 6.2.1.4
   H(+) + CoA + succinate(2-) + GTP <=> GDP(2-) + phosphate + succinyl-CoA(5-)  (intracellular)
   Genes: HMPREF9137_1090 or HMPREF9137_1091

Genes: HMPREF9137_1090, HMPREF9137_1091, HMPREF9137_0318, HMPREF9137_1860, HMPREF9137_0471, HMPREF9137_0319